filtered-Reactions.tbl (DriesClose/Validation-PaRMMoSaHN): IMPSYN-HIGH-HCO3
Organism: an organism or community that the file does not name
6 reactions and 4 genes.

reaction | equation | compartment | EC | gene rule | PMID
N6-(1,2-dicarboxyethyl)AMP AMP-lyase (fumarate-forming) | Adenylosuccinate <=> AMP + Fumarate | cytosol | 4.3.2.2 | MAHDIM_09255 | -
1-(5'-Phosphoribosyl)-5-amino-4-(N-succinocarboxamide)-imidazole AMP-lyase | SAICAR <=> H+ + Fumarate + AICAR | cytosol | 4.3.2.2 | MAHDIM_09255 | -
10-Formyltetrahydrofolate:5'-phosphoribosyl-5-amino-4-imidazolecarboxamide formyltransferase | 10-Formyltetrahydrofolate + AICAR <=> Tetrahydrofolate + FAICAR | cytosol | 2.1.2.3 | MAHDIM_08250 | -
IMP 1,2-hydrolase (decyclizing) | H2O + IMP <=> FAICAR | cytosol | 3.5.4.10 | MAHDIM_08250 | -
NCAIR synthetase and NCAIR mutase | ATP + H2CO3 + AIR => Phosphate + H+ + ADP + 5'-Phosphoribosyl-4-carboxy-5-aminoimidazole | cytosol | 6.3.4.18 | MAHDIM_08220 | -
1-(5-Phosphoribosyl)-5-amino-4-carboxyimidazole:L-aspartate ligase (ADP-forming) | ATP + L-Aspartate + 5'-Phosphoribosyl-4-carboxy-5-aminoimidazole => Phosphate + H+ + ADP + SAICAR | cytosol | 6.3.2.6 | MAHDIM_08330 | -

Genes: MAHDIM_09255, MAHDIM_08250, MAHDIM_08330, MAHDIM_08220